One subsystem of Thioalkalivibrio_SEED_model (Leosair/MetNet), a genome-scale metabolic model of an organism or community that the file does not name: 15 reactions and 20 genes.
The model file names no subsystems; reactions are grouped by the subsystem or pathway that their identifiers have in BiGG, VMH, KEGG or MetaCyc, so a group may be only a fragment of its pathway.

- NAD + Glycerate <-> NADH + H+ + Tartronate semialdehyde in the cytosol_0. Glycerate NAD plus oxidoreductase (EC 1.1.1.60), encoded by (fig.6666666.1085916.peg.401 or fig.6666666.1085916.peg.2779) or (fig.6666666.1085916.peg.2779 or fig.6666666.1085916.peg.401).
- Hydroxypyruvate <-> Tartronate semialdehyde in the cytosol_0. hydroxypyruvate aldose ketose isomerase (EC 5.3.1.22), encoded by fig.6666666.1085916.peg.1154 or fig.6666666.1085916.peg.3272.
- NADP + Glycerate <-> NADPH + H+ + Tartronate semialdehyde in the cytosol_0. Glycerate NADP plus oxidoreductase (EC 1.1.1.60), encoded by (fig.6666666.1085916.peg.2779 or fig.6666666.1085916.peg.401) or (fig.6666666.1085916.peg.2779 or fig.6666666.1085916.peg.401).
- Isocitrate <-> Succinate + Glyoxalate in the cytosol_0. isocitrate glyoxylate lyase succinate forming (EC 4.1.3.1), encoded by fig.6666666.1085916.peg.3251 or fig.6666666.1085916.peg.87.
- NADP + Glycolate <-> NADPH + Glyoxalate + H+ in the cytosol_0. Glycolate:NADP+ oxidoreductase (EC 1.1.1.26, 1.1.1.79), encoded by unknown gene and fig.6666666.1085916.peg.843.
- NAD + Glycolate <-> NADH + Glyoxalate + H+ in the cytosol_0. Glycolate:NAD+ oxidoreductase (EC 1.1.1.26, 1.1.1.29, 1.1.99.14), encoded by unknown gene and fig.6666666.1085916.peg.843.
- 4-Hydroxy-2-oxoglutarate <-> Pyruvate + Glyoxalate in the cytosol_0. 4 hydroxy 2 oxoglutarate glyoxylate lyase pyruvate forming (EC 4.1.3.16, 4.1.3.42), encoded by (fig.6666666.1085916.peg.3029 and fig.6666666.1085916.peg.3029) or fig.6666666.1085916.peg.3029.
- L-erythro-3-Methylmalyl-CoA <-> H2O + Mesaconyl-CoA in the cytosol_0. rxn03440 (EC 4.2.1.148), encoded by fig.6666666.1085916.peg.2817 or fig.6666666.1085916.peg.2715 or fig.6666666.1085916.peg.248 or fig.6666666.1085916.peg.970 or fig.6666666.1085916.peg.460.
- NADP + (R)-3-Hydroxybutanoyl-CoA <-> NADPH + H+ + Acetoacetyl-CoA in the cytosol_0. 3 Hydroxybutanoyl CoA NADP plus oxidoreductase (EC 1.1.1.36), encoded by fig.6666666.1085916.peg.2268 or fig.6666666.1085916.peg.2268.
- ATP + CoA + Oxalate <-> PPi + AMP + Oxalyl-CoA in the cytosol_0. Oxalate:CoA ligase (AMP-forming) (EC 6.2.1.8), encoded by fig.6666666.1085916.peg.2079.
- NAD + Glycine + Tetrahydrofolate <-> NADH + CO2 + NH3 + 5-10-Methylenetetrahydrofolate in the cytosol_0. glycine synthase (EC 1.4.4.2, 1.8.1.4, 2.1.2.10), encoded by fig.6666666.1085916.peg.1760.
- O2 + Glycolate -> H2O2 + Glyoxalate in the cytosol_0. Glycolate oxygen 2 oxidoreductase (EC 1.1.3.15), encoded by fig.6666666.1085916.peg.705 and unknown gene.
- 2 L-Glutamate + 2 Oxidizedferredoxin <-> 2-Oxoglutarate + L-Glutamine + 2 H+ + 2 Reducedferredoxin in the cytosol_0. L-Glutamate:ferredoxin oxidoreductase (transaminating) (EC 1.4.7.1), encoded by fig.6666666.1085916.peg.15.
- H2O + N-Formyl-L-methionylaminoacyl-tRNA <-> Formate + H+ + L-Methionylaminoacyl-tRNA in the cytosol_0. N-Formyl-L-methionylaminoacyl-tRNA amidohydrolase (EC 3.5.1.27), encoded by fig.6666666.1085916.peg.1745.
- H+ + Hydroxypyruvate <-> CO2 + Glycolaldehyde in the cytosol_0. hydroxypyruvate carboxy lyase glycolaldehyde forming (EC 4.1.1.40), encoded by fig.6666666.1085916.peg.3528.

Subsystem: Glyoxylate and dicarboxylate metabolism